Histidine metabolism in Shigella flexneri 6603 63
Subsystem of AGORA2 Shigella flexneri 6603 63, a genome-scale metabolic model of Shigella flexneri 6603 63, version 2.01. It holds 12 reactions and 9 genes.

1. ATP phosphoribosyltransferase (ATPPRT), EC 2.4.2.17
   ATP + 5-Phospho-alpha-D-ribose 1-diphosphate → Diphosphate + 1-(5-Phosphoribosyl)-ATP  (cytosol)
   Genes: 766161.3.2485_1.peg

2. phosphoribosyl-ATP pyrophosphatase (PRATPP), EC 3.6.1.31
   H2O + 1-(5-Phosphoribosyl)-ATP → H+ + Diphosphate + 1-(5-Phosphoribosyl)-AMP  (cytosol)
   Genes: 766161.3.2492_5_4.peg

3. phosphoribosyl-AMP cyclohydrolase (PRAMPC), EC 3.5.4.19
   H2O + 1-(5-Phosphoribosyl)-AMP → 1-(5-Phosphoribosyl)-5-[(5-phosphoribosylamino)methylideneamino]imidazole-4-carboxamide  (cytosol)
   Genes: 766161.3.2492_5_4.peg

4. 1-(5-phosphoribosyl)-5-[(5-phosphoribosylamino)methylideneamino)imidazole-4-carboxamide isomerase (PRMICI), EC 5.3.1.16
   1-(5-Phosphoribosyl)-5-[(5-phosphoribosylamino)methylideneamino]imidazole-4-carboxamide ⇌ 5-[(5-phospho-1-deoxyribulos-1-ylamino)methylideneamino]-1-(5-phosphoribosyl)imidazole-4-carboxamide  (cytosol)
   Genes: 766161.3.2490_6.peg

5. Imidazole-glycerol-3-phosphate synthase (IG3PS), EC 2.4.2.-
   L-glutamine + 5-[(5-phospho-1-deoxyribulos-1-ylamino)methylideneamino]-1-(5-phosphoribosyl)imidazole-4-carboxamide → 5-Amino-1-(5-Phospho-D-ribosyl)imidazole-4-carboxamide + D-erythro-1-(Imidazol-4-yl)glycerol 3-phosphate + L-glutamate + H+  (cytosol)
   Genes: 766161.3.2489_7.peg

6. imidazoleglycerol-phosphate dehydratase (IGPDH), EC 4.2.1.19
   D-erythro-1-(Imidazol-4-yl)glycerol 3-phosphate → H2O + 3-(Imidazol-4-yl)-2-oxopropyl phosphate  (cytosol)
   Genes: 766161.3.2488_11_8.peg

7. Histidinol-phosphate aminotransferase (EC 2.6.1.9) (HSTPTr)
   2-Oxoglutarate + L-Histidinol phosphate ⇌ L-glutamate + 3-(Imidazol-4-yl)-2-oxopropyl phosphate  (cytosol)
   Genes: 766161.3.2487_9.peg

8. histidinol-phosphatase (HISTP), EC 3.1.3.15
   H2O + L-Histidinol phosphate → L-Histidinol + phosphate  (cytosol)
   Genes: 766161.3.2488_11_8.peg

9. histidinol dehydrogenase (HISTD), EC 1.1.1.23
   H2O + L-Histidinol + 2 NAD+ → 3 H+ + L-histidine + 2 NADH  (cytosol)
   Genes: 766161.3.2486_15.peg

10. L-histidinol:NAD+ oxidoreductase (HISTDOX)
   L-Histidinol + NAD+ ⇌ H+ + L-Histidinal + NADH  (cytosol)
   Genes: BD04_RS12295

11. L-histidinal:NAD+ oxidoreductase (HISTLOX)
   H2O + L-Histidinal + NAD+ → 2 H+ + L-histidine + NADH  (cytosol)
   Genes: BD04_RS12295

12. iad[c] amidohydrolase (INHINDH), EC 3.5.1.4
   H2O + Indole-3-acetamide → indole-3-acetate + Ammonium  (cytosol)
   Genes: BD04_RS01695

Genes: 766161.3.2485_1.peg, 766161.3.2486_15.peg, BD04_RS12295, 766161.3.2488_11_8.peg, 766161.3.2487_9.peg, 766161.3.2489_7.peg, BD04_RS01695, 766161.3.2492_5_4.peg, 766161.3.2490_6.peg